Pathway: Sulfur metabolism - Helicobacter pylori BM012S
KEGG pathway hez00920
Organism: Helicobacter pylori BM012S (Prokaryotes > Bacteria > Campylobacterota > Helicobacter)
Projected from a reference pathway through KEGG orthologs, so not all of it need apply to this organism.
Class: Metabolism > Energy metabolism

Cysteine biosynthesis, serine => cysteine (module M00021, complete in this genome):
Step 1: L-Serine => O-Acetyl-L-serine. L-Serine + Acetyl-CoA <=> O-Acetyl-L-serine + CoA (R00586, EC 2.3.1.30). Catalysed by serine O-acetyltransferase: U064_0136.
Step 2: O-Acetyl-L-serine + Hydrogen sulfide => L-Cysteine. O-Acetyl-L-serine + Hydrogen sulfide <=> L-Cysteine + Acetate (R00897, EC 2.5.1.47). Catalysed by cysteine synthase: U064_0451.

Modules complete in this genome:
- Cysteine biosynthesis, serine => cysteine (M00021)
